Model Exported from COBRA Toolbox (emilpaulitz/PCM): Thiamine metabolism
Organism: Arabidopsis thaliana
16 reactions and 9 genes.

reaction | equation | compartment | EC | gene rule | PMID
L-cysteine:[enzyme]-cysteine sulfurtransferase | Cysteine + [Enzyme]-cysteine <=> L-Alanine + [Enzyme]-S-sulfanylcysteine | chloroplast | 2.8.1.7 | CPNIFS | -
2-Formamido-5-phospo-ribosyl acetamide cyclo-ligase | Adenosine 5-triphosphate + 5-phosphoribosyl-N-formyl glycineamidine => Adenosine 5-diphosphate + Orthophosphate + H+, proton + 5-Aminoimidazole ribonucleotide | chloroplast | 6.3.3.1 | PUR5 | -
2-methyl-4-amino-5-hydroxymethylpyrimidine-diphosphate:4-methyl-5-(2-phosphoethyl)-thiazole 2-methyl-4-aminopyridine-5-methenyltransferase | H+, proton + 4-Amino-5-hydroxymethyl-2-methylpyrimidine diphosphate + 4-Methyl-5-(2-phosphooxyethyl)thiazole => Diphosphate, Pyrophosphate + Thiamin monophosphate | chloroplast | 2.5.1.3 | TH1 | -
2-methyl-4-amino-5-hydroxymethylpyrimidine-diphosphate:2-(2-carboxy-4-methylthiazol-5-yl)ethyl phosphate 2-methyl-4-aminopyrimidine-5-methenyltransferase | 4-Amino-5-hydroxymethyl-2-methylpyrimidine diphosphate + 2-(2-Carboxy-4-methylthiazol-5-yl)ethyl phosphate <=> CO2, carbon dioxide + Diphosphate, Pyrophosphate + H+, proton + Thiamin monophosphate | chloroplast | 2.5.1.3 | TH1 | -
ATP:4-amino-5-hydroxymethyl-2-methylpyrimidine 5-phosphotransferase | Adenosine 5-triphosphate + H+, proton + 4-Amino-5-hydroxymethyl-2-methylpyrimidine => Adenosine 5-diphosphate + 4-Amino-2-methyl-5-(phosphooxymethyl)pyrimidine | chloroplast | 2.7.1.49 | TH1 | -
ATP:4-amino-2-methyl-5-phosphomethylpyrimidine phosphotransferase | Adenosine 5-triphosphate + 4-Amino-2-methyl-5-(phosphooxymethyl)pyrimidine => Adenosine 5-diphosphate + 2 H+, proton + 4-Amino-5-hydroxymethyl-2-methylpyrimidine diphosphate | chloroplast | 2.7.4.7 | A0A0B2SKQ5 | -
5-amino-1-(5-phospho-D-ribosyl)imidazole formate-lyase (decarboxylating, 4-amino-2-methyl-5-phosphomethylpyrimidine-forming) | S-Adenosylmethionine + 5-Aminoimidazole ribonucleotide <=> Formate + L-Methionine + H+, proton + 5'-Deoxyadenosine + 4-Amino-2-methyl-5-(phosphooxymethyl)pyrimidine + CO | chloroplast | 4.1.99.17 | THIC | -
NAD+:glycine ADP-D-ribosyltransferase (dehydroalanine-producing) | NAD+ + Glycine + H+, proton + [Protein]-L-cysteine => 3 H2O, water + ADP-5-ethyl-4-methylthiazole-2-carboxylate + Nicotinamide + [Protein]-dehydroalanine | chloroplast | 2.4.2.60 | THI1 | -
thiamin monophosphate phosphohydrolase | H2O, water + Thiamin monophosphate => Orthophosphate + Thiamine | chloroplast | 3.1.3.1, 3.1.3.100, 3.1.3.2 | - | -
ATP:thiamine diphosphotransferase | Adenosine 5-triphosphate + Thiamine => Adenosine 5-monophosphate + ThPP, Thiamine pyrophosphate + H+, proton | chloroplast | 2.7.6.2 | GRMZM2G031461_T01.CDS | -
R10711 | H2O, water + ADP-5-ethyl-4-methylthiazole-2-carboxylate <=> Adenosine 5-monophosphate + 2 H+, proton + 2-(2-Carboxy-4-methylthiazol-5-yl)ethyl phosphate | chloroplast | - | THI1 | -
unknown reaction; added to make thiamine phostphate biosynthesis possible | H+, proton + Hydrosulfide + [Protein]-dehydroalanine => [Protein]-L-cysteine | chloroplast | - | - | -
thiamin diphosphate phosphohydrolase | H2O, water + ThPP, Thiamine pyrophosphate <=> Orthophosphate + H+, proton + Thiamin monophosphate | chloroplast | 3.6.1.15 | unknown gene | -
ATP:thiamin-phosphate phosphotransferase | Adenosine 5-triphosphate + Thiamin monophosphate => Adenosine 5-diphosphate + ThPP, Thiamine pyrophosphate | chloroplast | 2.7.4.16 | unknown gene | -
thiamin hydrolase | H2O, water + Thiamine => H+, proton + 4-Amino-5-hydroxymethyl-2-methylpyrimidine + 5-(2-Hydroxyethyl)-4-methylthiazole | chloroplast | 3.5.99.2 | unknown gene | -
ATP:4-methyl-5-(2-hydroxyethyl)thiazole 2-phosphotransferase | Adenosine 5-triphosphate + 5-(2-Hydroxyethyl)-4-methylthiazole => Adenosine 5-diphosphate + H+, proton + 4-Methyl-5-(2-phosphooxyethyl)thiazole | chloroplast | 2.7.1.50 | GRMZM2G018375_T01.CDS or GRMZM2G018375_T02.CDS | -

Genes: CPNIFS, PUR5, TH1, A0A0B2SKQ5, THIC, THI1, GRMZM2G031461_T01.CDS, GRMZM2G018375_T01.CDS, GRMZM2G018375_T02.CDS